# Sulfur cycle - Enterobacter mori
KEGG pathway emor01320
Organism: Enterobacter mori (Prokaryotes > Bacteria > Enterobacteria > Enterobacter)
The steps and any description are KEGG's general ones. This genome's genes are matched to them by orthology.
Class: Pathway map

Sulfur is one of the six most common chemical elements CHNOPS that constitute living organisms. This map shows a biogeochemical cycle of sulfur compounds and how different microorganisms are responsible for chemical transformations under different environments including atmospheric, hydrospheric and lithospheric environments. Details of chemical reactions and responsible enzymes are shown in map00920 for Sulfur metabolism. Here chemical transformations are represented by KEGG modules, including sulfur reduction from elemental sulfur to hydrogen sulfide by sulfur-reducing bacteria and archaea, sulfide oxidation from hydrogen sulfide to elemental sulfur by sulfur-oxidizing phototrophs, sulfur oxidataion from thiosulfate to sulfate by sulfur-oxidizing chemotrophs, dissimilatory sulfate reduction by sulfate-reducing bacteria and archaea, and assimilatory sulfate reduction by both prokaryotes and eukaryotes excluding animals.

Assimilatory sulfate reduction, sulfate => H2S (module M00176, complete in this genome):
(1) Sulfate => Adenylyl sulfate. ATP + Sulfate <=> Diphosphate + Adenylyl sulfate (R00529, EC 2.7.7.4). Catalysed by sulfate adenylyltransferase subunit 1: cysN (L6Y89_17205); sulfate adenylyltransferase subunit 2: cysD (L6Y89_17210).
(2) Adenylyl sulfate => 3'-Phosphoadenylyl sulfate. ATP + Adenylyl sulfate <=> ADP + 3'-Phosphoadenylyl sulfate (R00509, EC 2.7.1.25). Catalysed by adenylylsulfate kinase: cysC (L6Y89_17200).
(3) 3'-Phosphoadenylyl sulfate => Sulfite. Thioredoxin + 3'-Phosphoadenylyl sulfate <=> Thioredoxin disulfide + Sulfite + Adenosine 3',5'-bisphosphate (R02021, EC 1.8.4.8). Catalysed by phosphoadenosine phosphosulfate reductase: cysH (L6Y89_17225).
(4) Sulfite => Hydrogen sulfide. Hydrogen sulfide + 3 NADP+ + 3 H2O <=> Sulfite + 3 NADPH + 3 H+ (R00858, EC 1.8.1.2). Catalysed by sulfite reductase (NADPH) flavoprotein alpha-component: cysJ (L6Y89_17235); sulfite reductase (NADPH) hemoprotein beta-component: cysI (L6Y89_17230).

Further reactions:
Hydrogen sulfide => L-Cysteine. O-Acetyl-L-serine + Hydrogen sulfide <=> L-Cysteine + Acetate (R00897, EC 2.5.1.47). Catalysed by cysteine synthase: cysK (L6Y89_15615).

Modules complete in this genome:
Cysteine biosynthesis, serine => cysteine (M00021)
Assimilatory sulfate reduction, sulfate => H2S (M00176)
